One subsystem of Lactobacillus malefermentans DSM 5705 = KCTC 3548 (Tjmoutinho/Lactobacillus), a genome-scale metabolic model of Secundilactobacillus malefermentans DSM 5705 = KCTC 3548: 8 reactions and 6 genes.
The model file names no subsystems; reactions are grouped by the subsystem or pathway that their identifiers have in BiGG, VMH, KEGG or MetaCyc, so a group may be only a fragment of its pathway.

reaction | equation | compartment | EC | gene rule | PMID
(R)-Glycerate:NAD+ oxidoreductase | NAD + Glycerate ⇌ NADH + H+ + Tartronate semialdehyde | cytosol | 1.1.1.60 | 1122149_._3_._peg_._215 or 1122149_._3_._peg_._215 | -
(R)-Glycerate:NADP+ oxidoreductase | NADP + Glycerate ⇌ NADPH + H+ + Tartronate semialdehyde | cytosol | 1.1.1.60 | 1122149_._3_._peg_._215 or 1122149_._3_._peg_._215 | -
Formate:NAD+ oxidoreductase | NAD + Formate → NADH + CO2 | cytosol | 1.17.1.9, 1.2.1.2 | 1122149_._3_._peg_._1914 | -
hydroxypyruvate carboxy-lyase (glycolaldehyde-forming) | H+ + Hydroxypyruvate ⇌ CO2 + Glycolaldehyde | cytosol | 4.1.1.40 | 1122149_._3_._peg_._1224 | -
glycolaldehyde:NAD+ oxidoreductase | H2O + NAD + Glycolaldehyde → NADH + 2 H+ + Glycolate | cytosol | 1.2.1.21 | 1122149_._3_._peg_._1505 | -
Glycolate:NADP+ oxidoreductase | NADP + Glycolate ⇌ NADPH + Glyoxalate + H+ | cytosol | 1.1.1.26, 1.1.1.79 | 1122149_._3_._peg_._329 and 1122149_._3_._peg_._329 | -
Glycolate:NAD+ oxidoreductase | NAD + Glycolate ⇌ NADH + Glyoxalate + H+ | cytosol | 1.1.1.26, 1.1.1.29, 1.1.99.14 | (1122149_._3_._peg_._329 and 1122149_._3_._peg_._329) or 1122149_._3_._peg_._329 | -
Glycolate:oxygen 2-oxidoreductase | O2 + Glycolate → H2O2 + Glyoxalate | cytosol | 1.1.3.15 | 1122149_._3_._peg_._519 | -

Genes: 1122149_._3_._peg_._215, 1122149_._3_._peg_._329, 1122149_._3_._peg_._1505, 1122149_._3_._peg_._519, 1122149_._3_._peg_._1914, 1122149_._3_._peg_._1224

Subsystem: Glyoxylate and dicarboxylate metabolism